Pathway: Propanoate metabolism - Bdellovibrio sp. NC01
KEGG pathway bdc00640
Organism: Bdellovibrio sp. NC01 (Prokaryotes > Bacteria > Bdellovibrionota > Bdellovibrio)
Projected from a reference pathway through KEGG orthologs, so not all of it need apply to this organism.
Class: Metabolism > Carbohydrate metabolism

## Reactions
Propenoyl-CoA <=> 3-Hydroxypropionyl-CoA. 3-Hydroxypropionyl-CoA <=> Propenoyl-CoA + H2O (R03045, EC 4.2.1.17). Catalysed by 3-hydroxyacyl-CoA dehydrogenase / enoyl-CoA hydratase / 3-hydroxybutyryl-CoA epimerase: DOE51_08730.
3-Oxopropanoate => Acetyl-CoA. 3-Oxopropanoate + CoA + NAD+ <=> Acetyl-CoA + CO2 + NADH + H+ (R00705, EC 1.2.1.18, 1.2.1.27). Catalysed by malonate-semialdehyde dehydrogenase (acetylating) / methylmalonate-semialdehyde dehydrogenase: mmsA (DOE51_11235).
3-Oxopropanoate => Acetyl-CoA. 3-Oxopropanoate + CoA + NADP+ <=> Acetyl-CoA + CO2 + NADPH + H+ (R00706, EC 1.2.1.18). Catalysed by malonate-semialdehyde dehydrogenase (acetylating) / methylmalonate-semialdehyde dehydrogenase: mmsA.
Propanoyl-CoA => (S)-Methylmalonyl-CoA. ATP + Propanoyl-CoA + HCO3- <=> ADP + Orthophosphate + (S)-Methylmalonyl-CoA (R01859, EC 6.4.1.3). Catalysed by propionyl-CoA carboxylase beta subunit: DOE51_18920.
Oxaloacetate + Propanoyl-CoA <=> 2-Methylcitrate. 2-Methylcitrate + CoA <=> Propanoyl-CoA + Oxaloacetate + H2O (R00931, EC 2.3.3.5). Catalysed by 2-methylcitrate synthase: DOE51_12490.
2-Methylcitrate => (Z)-But-2-ene-1,2,3-tricarboxylate. 2-Methylcitrate <=> (Z)-But-2-ene-1,2,3-tricarboxylate + H2O (R04424, EC 4.2.1.79). Catalysed by 2-methylcitrate dehydratase: DOE51_12465.
(Z)-But-2-ene-1,2,3-tricarboxylate <=> (2S,3R)-3-Hydroxybutane-1,2,3-tricarboxylate. (2S,3R)-3-Hydroxybutane-1,2,3-tricarboxylate <=> (Z)-But-2-ene-1,2,3-tricarboxylate + H2O (R04425, EC 4.2.1.99). Catalysed by aconitate hydratase A / 2-methylisocitrate dehydratase: DOE51_13725, acnA (DOE51_15800).
(2S,3R)-3-Hydroxybutane-1,2,3-tricarboxylate <=> Succinate. (2S,3R)-3-Hydroxybutane-1,2,3-tricarboxylate <=> Pyruvate + Succinate (R00409, EC 4.1.3.30). Catalysed by isocitrate/methylisocitrate lyase: DOE51_00435; methylisocitrate lyase: prpB (DOE51_12470).
Propanoyl-CoA <=> Propionyladenylate. Propionyladenylate + CoA <=> AMP + Propanoyl-CoA (R00926, EC 6.2.1.1). Catalysed by acetyl-CoA synthetase: DOE51_02585, acs (DOE51_05890).
Propionyladenylate <=> Propanoate. ATP + Propanoate <=> Diphosphate + Propionyladenylate (R01354, EC 6.2.1.1). Catalysed by acetyl-CoA synthetase: DOE51_02585, acs.
Thiamin diphosphate + 2-Oxobutanoate => 2-(alpha-Hydroxypropyl)thiamine diphosphate. 2-Oxobutanoate + Thiamin diphosphate <=> 2-(alpha-Hydroxypropyl)thiamine diphosphate + CO2 (R10996, EC 1.2.4.4). Catalysed by 2-oxoisovalerate dehydrogenase E1 component subunit alpha: DOE51_04590; 2-oxoisovalerate dehydrogenase E1 component subunit beta: DOE51_04595.
2-(alpha-Hydroxypropyl)thiamine diphosphate + Enzyme N6-(lipoyl)lysine <=> Enzyme N6-(S-propyldihydrolipoyl)lysine + Thiamin diphosphate (R10997, EC 1.2.4.4). Catalysed by 2-oxoisovalerate dehydrogenase E1 component subunit alpha: DOE51_04590; 2-oxoisovalerate dehydrogenase E1 component subunit beta: DOE51_04595.
Enzyme N6-(dihydrolipoyl)lysine => Enzyme N6-(lipoyl)lysine. Enzyme N6-(dihydrolipoyl)lysine + NAD+ <=> Enzyme N6-(lipoyl)lysine + NADH + H+ (R07618, EC 1.8.1.4). Catalysed by dihydrolipoyl dehydrogenase: lpdA (DOE51_03785), lpdA (DOE51_13505).
Acetyl-CoA => Malonyl-CoA. ATP + Acetyl-CoA + HCO3- <=> ADP + Orthophosphate + Malonyl-CoA (R00742, EC 6.4.1.2). Catalysed by acetyl-CoA carboxylase, biotin carboxylase subunit: accC (DOE51_18925).
(S)-Methylmalonate semialdehyde => Propanoyl-CoA. (S)-Methylmalonate semialdehyde + CoA + NAD+ <=> Propanoyl-CoA + CO2 + NADH + H+ (R00935, EC 1.2.1.27). Catalysed by malonate-semialdehyde dehydrogenase (acetylating) / methylmalonate-semialdehyde dehydrogenase: mmsA.
Succinate <=> Succinyl-CoA. ATP + Succinate + CoA <=> ADP + Orthophosphate + Succinyl-CoA (R00405, EC 6.2.1.5). Catalysed by succinyl-CoA synthetase alpha subunit: DOE51_18710; succinyl-CoA synthetase beta subunit: DOE51_18705.
Glycerone phosphate => Methylglyoxal. Glycerone phosphate <=> Methylglyoxal + Orthophosphate (R01016, EC 4.2.3.3). Catalysed by methylglyoxal synthase: DOE51_14705.

## Modules complete in this genome
Methylcitrate cycle (M00982)
